Cofactor and Prosthetic Group Biosynthesis in an organism or community that the file does not name
Subsystem of SRR9219900.asm1 (Gibbons-Lab/2021_microbiome_course_data), a genome-scale metabolic model of an organism or community that the file does not name. It holds 160 reactions and 180 genes.
The model file names no subsystems; reactions are grouped by the subsystem or pathway that their identifiers have in BiGG, VMH, KEGG or MetaCyc, so a group may be only a fragment of its pathway.

1. P-aminobenzoyl-glutamate hydrolase
   4-aminobenzoyl-glutamate + H2O ⇌ 4-Aminobenzoate + L-Glutamate  (cytosol)
   Genes: k141_209_13 and k141_209_14

2. Dihydropteroate synthase, EC 2.5.1.15
   4-Aminobenzoate + 6-hydroxymethyl-dihydropterin pyrophosphate → Dihydropteroate + Diphosphate  (cytosol)
   Genes: k141_56_41

3. Dihydrofolate synthase, EC 6.3.2.12, 6.3.2.17
   ATP + Dihydropteroate + L-Glutamate → ADP + 7,8-Dihydrofolate + H+ + Phosphate  (cytosol)
   Genes: k141_44_46

4. Dihydrofolate reductase, EC 1.5.1.3
   7,8-Dihydrofolate + H+ + NADPH ⇌ NADP+ + 5,6,7,8-Tetrahydrofolate  (cytosol)
   Genes: k141_198_47 or k141_27_88 or k141_33_9 or k141_34_3 or k141_56_41

5. Gamma-glutamylcysteine synthetase, EC 6.3.2.2
   ATP + L-Cysteine + L-Glutamate → ADP + Gamma-L-Glutamyl-L-cysteine + H+ + Phosphate  (cytosol)
   Genes: k141_36_58

6. Glutathione synthetase, EC 6.3.2.3
   ATP + Gamma-L-Glutamyl-L-cysteine + Glycine → ADP + Reduced glutathione + H+ + Phosphate  (cytosol)
   Genes: k141_162_96

7. Formaldehyde glutathione ligase (spontaneous), EC 4.4.1.22
   Formaldehyde + Reduced glutathione ⇌ Hydroxymethylglutathione  (cytosol)
   Genes: none (spontaneous)

8. Formaldehyde dehydrogenase, EC 1.1.1.284
   Hydroxymethylglutathione + NAD+ ⇌ S-Formylglutathione + H+ + NADH  (cytosol)
   Genes: k141_84_13

9. S-Formylglutathione hydralase, EC 3.1.2.12
   S-Formylglutathione + H2O → Formate + Reduced glutathione + H+  (cytosol)
   Genes: k141_84_14 or k141_93_120

10. Glutathione oxidoreductase, EC 1.8.1.7
   Oxidized glutathione + H+ + NADPH ⇌ 2 Reduced glutathione + NADP+  (cytosol)
   Genes: k141_114_6 or k141_168_17 or k141_66_19 or (k141_40_13 and k141_66_19)

11. Glutamyl-tRNA synthetase, EC 6.1.1.17, 6.1.1.24
   ATP + L-Glutamate + TRNA (Glu) → AMP + L-Glutamyl-tRNA(Glu) + Diphosphate  (cytosol)
   Genes: k141_177_90 or k141_96_1

12. Glutamyl-tRNA reductase, EC 1.2.1.70
   L-Glutamyl-tRNA(Glu) + H+ + NADPH → L-Glutamate 1-semialdehyde + NADP+ + TRNA (Glu)  (cytosol)
   Genes: k141_12_51

13. Glutamate-1-semialdehyde aminotransferase, EC 5.4.3.8
   L-Glutamate 1-semialdehyde ⇌ 5-Amino-4-oxopentanoate  (cytosol)
   Genes: k141_203_48

14. Porphobilinogen synthase, EC 4.2.1.24
   2 5-Amino-4-oxopentanoate → 2 H2O + H+ + Porphobilinogen  (cytosol)
   Genes: k141_84_3

15. Hydroxymethylbilane synthase, EC 2.5.1.61, 4.3.1.8
   H2O + 4 Porphobilinogen → Hydroxymethylbilane + 4 Ammonium  (cytosol)
   Genes: k141_144_38

16. Uroporphyrinogen-III synthase, EC 4.2.1.75
   Hydroxymethylbilane → H2O + Uroporphyrinogen III  (cytosol)
   Genes: k141_144_37 or k141_39_31

17. Uroporphyrinogen methyltransferase, EC 2.1.1.107
   2 S-Adenosyl-L-methionine + Uroporphyrinogen III → 2 S-Adenosyl-L-homocysteine + Dihydrosirohydrochlorin + H+  (cytosol)
   Genes: k141_144_36 or k141_39_31

18. Sirohydrochlorin dehydrogenase (NAD), EC 1.3.1.76
   Dihydrosirohydrochlorin + NAD+ → H+ + NADH + Sirohydrochlorin  (cytosol)
   Genes: k141_39_31

19. Sirohydrochlorin ferrochelatase, EC 4.99.1.4
   Fe2+ + Sirohydrochlorin → 3 H+ + Siroheme  (cytosol)
   Genes: k141_39_31

20. Uroporphyrinogen decarboxylase (uroporphyrinogen III), EC 4.1.1.37
   4 H+ + Uroporphyrinogen III → 4 CO2 + Coproporphyrinogen III  (cytosol)
   Genes: k141_201_11

21. Coproporphyrinogen oxidase (O2 required), EC 1.3.3.3
   Coproporphyrinogen III + 2 H+ + O2 → 2 CO2 + 2 H2O + Protoporphyrinogen IX  (cytosol)
   Genes: k141_162_104 or k141_33_19 or (k141_114_104 and k141_162_104)

22. Protoporphyrinogen oxidase (aerobic), EC 1.3.3.4
   1.5 O2 + Protoporphyrinogen IX → 3 H2O + Protoporphyrin  (cytosol)
   Genes: k141_112_34 or k141_12_49

23. Ferrochelatase, EC 4.99.1.1
   Fe2+ + Protoporphyrin → 2 H+ + Protoheme  (cytosol)
   Genes: k141_33_14 or k141_38_101 or k141_50_83

24. Heme O synthase, EC 2.5.1.-
   Farnesyl diphosphate + H2O + Protoheme → Heme O C49H56FeN4O5 + Diphosphate  (cytosol)
   Genes: k141_38_55

25. Protoporphyrinogen oxidase (anaerobic), EC 1.3.3.4
   3 Fumarate + Protoporphyrinogen IX → Protoporphyrin + 3 Succinate  (cytosol)
   Genes: k141_112_34

26. Oxygen Independent coproporphyrinogen-III oxidase, EC 1.3.98.3, 1.3.99.22
   2 S-Adenosyl-L-methionine + Coproporphyrinogen III → 2 CO2 + 2 5'-Deoxyadenosine + 2 L-Methionine + Protoporphyrinogen IX  (cytosol)
   Genes: k141_114_104 or k141_162_104

27. 5'-deoxyadenosine nuclosidase
   5'-Deoxyadenosine + H2O → 5'-deoxyribose + Adenine  (cytosol)
   Genes: k141_203_43

28. O-Phospho-4-hydroxy-L-threonine:2-oxoglutarate aminotransferase, EC 2.6.1.52
   L-Glutamate + 2-Oxo-3-hydroxy-4-phosphobutanoate ⇌ 2-Oxoglutarate + O-Phospho-4-hydroxy-L-threonine  (cytosol)
   Genes: k141_57_69

29. 2-oxoglutarate decarboxylase, EC 4.1.1.71
   2-Oxoglutarate + H+ + Thiamine diphosphate → CO2 + Succinate semialdehyde-thiamin diphosphate anion  (cytosol)
   Genes: k141_93_8

30. 2-succinyl-6-hydroxy-2,4-cyclohexadiene 1-carboxylate synthase
   Isochorismate + Succinate semialdehyde-thiamin diphosphate anion → 2-Succinyl-6-hydroxy-2,4-cyclohexadiene-1-carboxylate + Pyruvate + Thiamine diphosphate  (cytosol)
   Genes: k141_93_8

31. O-succinylbenzoate-CoA synthase, EC 4.2.1.113
   2-Succinyl-6-hydroxy-2,4-cyclohexadiene-1-carboxylate → H2O + O-Succinylbenzoate  (cytosol)
   Genes: k141_93_11

32. O-succinylbenzoate-CoA ligase, EC 6.2.1.26
   ATP + CoA + O-Succinylbenzoate → AMP + Diphosphate + O-Succinylbenzoyl-CoA  (cytosol)
   Genes: k141_27_99 or k141_93_12

33. 1,4-dihydroxy-2-napthoyl-CoA synthase
   H+ + O-Succinylbenzoyl-CoA → 1,4-dihydroxy-2-napthoyl-CoA + H2O  (cytosol)
   Genes: k141_93_10

34. 1,4-dihydroxy-2-napthoyl-CoA thioesterase
   1,4-dihydroxy-2-napthoyl-CoA + H2O → CoA + 1,4-Dihydroxy-2-naphthoate + H+  (cytosol)
   Genes: k141_85_7 or k141_95_15

35. 1,4-dihydroxy-2-naphthoate octaprenyltransferase
   1,4-Dihydroxy-2-naphthoate + All-trans-Octaprenyl diphosphate → 2-Demethylmenaquinone 8 + CO2 + H+ + Diphosphate  (cytosol)
   Genes: k141_175_33

36. S-adenosylmethione:2-demethylmenaquinone methyltransferase
   2-Demethylmenaquinone 8 + S-Adenosyl-L-methionine → S-Adenosyl-L-homocysteine + H+ + Menaquinone 8  (cytosol)
   Genes: k141_112_19

37. L-aspartate oxidase
   L-Aspartate + Menaquinone 8 → H+ + Iminoaspartate + Menaquinol 8  (cytosol)
   Genes: k141_111_95

38. Quinolinate synthase, EC 2.5.1.72
   Dihydroxyacetone phosphate + Iminoaspartate → 2 H2O + Phosphate + Quinolinate  (cytosol)
   Genes: k141_51_1

39. Nicotinate-nucleotide diphosphorylase (carboxylating), EC 2.4.2.19
   2 H+ + 5-Phospho-alpha-D-ribose 1-diphosphate + Quinolinate → CO2 + Nicotinate D-ribonucleotide + Diphosphate  (cytosol)
   Genes: k141_27_31

40. 1,4-dihydroxy-2-naphthoate octaprenyltransferase, EC 2.5.1.74
   1,4-Dihydroxy-2-naphthoate + H+ + All-trans-Octaprenyl diphosphate → 2-Demethylmenaquinol 8 + CO2 + Diphosphate  (cytosol)
   Genes: k141_114_38 or k141_44_42

41. S-adenosylmethione:2-demthylmenaquinole methyltransferase (menaquinone 8), EC 2.1.1.163
   2-Demethylmenaquinol 8 + S-Adenosyl-L-methionine → S-Adenosyl-L-homocysteine + H+ + Menaquinol 8  (cytosol)
   Genes: k141_112_19

42. Naphthoate synthase, EC 4.1.3.36
   O-Succinylbenzoyl-CoA → CoA + 1,4-Dihydroxy-2-naphthoate  (cytosol)
   Genes: k141_170_5 or k141_93_10

43. 1-deoxy-D-xylulose 5-phosphate synthase, EC 2.2.1.7
   Glyceraldehyde 3-phosphate + H+ + Pyruvate → CO2 + 1-deoxy-D-xylulose 5-phosphate  (cytosol)
   Genes: k141_38_47

44. 1-deoxy-D-xylulose reductoisomerase, EC 1.1.1.267
   1-deoxy-D-xylulose 5-phosphate + H+ + NADPH → 2-C-methyl-D-erythritol 4-phosphate + NADP+  (cytosol)
   Genes: k141_203_30

45. 2-C-methyl-D-erythritol 4-phosphate cytidylyltransferase, EC 2.7.7.60
   2-C-methyl-D-erythritol 4-phosphate + CTP + H+ → 4-(cytidine 5'-diphospho)-2-C-methyl-D-erythritol + Diphosphate  (cytosol)
   Genes: k141_36_113 or k141_36_114

46. 4-(cytidine 5'-diphospho)-2-C-methyl-D-erythritol kinase, EC 2.7.1.148
   4-(cytidine 5'-diphospho)-2-C-methyl-D-erythritol + ATP → 2-phospho-4-(cytidine 5'-diphospho)-2-C-methyl-D-erythritol + ADP + H+  (cytosol)
   Genes: k141_12_53

47. 2-C-methyl-D-erythritol 2,4-cyclodiphosphate synthase, EC 4.6.1.12
   2-phospho-4-(cytidine 5'-diphospho)-2-C-methyl-D-erythritol → 2-C-methyl-D-erythritol 2,4-cyclodiphosphate + CMP  (cytosol)
   Genes: k141_36_113

48. 2C-methyl-D-erythritol 2,4 cyclodiphosphate dehydratase
   2-C-methyl-D-erythritol 2,4-cyclodiphosphate + NADH → 1-hydroxy-2-methyl-2-(E)-butenyl 4-diphosphate + H2O + NAD+  (cytosol)
   Genes: k141_111_35

49. 1-hydroxy-2-methyl-2-(E)-butenyl 4-diphosphate reductase (dmpp), EC 1.17.1.2
   1-hydroxy-2-methyl-2-(E)-butenyl 4-diphosphate + H+ + NADH → Dimethylallyl diphosphate + H2O + NAD+  (cytosol)
   Genes: k141_13_3 or k141_27_108

50. Dimethylallyltranstransferase, EC 2.5.1.1
   Dimethylallyl diphosphate + Isopentenyl diphosphate → Geranyl diphosphate + Diphosphate  (cytosol)
   Genes: k141_38_48 or k141_56_31

51. Geranyltranstransferase, EC 2.5.1.10
   Geranyl diphosphate + Isopentenyl diphosphate → Farnesyl diphosphate + Diphosphate  (cytosol)
   Genes: k141_203_29 or k141_38_48 or k141_56_31

52. Octaprenyl pyrophosphate synthase, EC 2.5.1.90
   Farnesyl diphosphate + 5 Isopentenyl diphosphate → All-trans-Octaprenyl diphosphate + 5 Diphosphate  (cytosol)
   Genes: k141_56_31

53. Hydroxybenzoate octaprenyltransferase, EC 2.5.1.39
   4-Hydroxybenzoate + All-trans-Octaprenyl diphosphate → 3-Octaprenyl-4-hydroxybenzoate + Diphosphate  (cytosol)
   Genes: k141_175_33

54. Octaprenyl-hydroxybenzoate decarboxylase, EC 4.1.1.98
   3-Octaprenyl-4-hydroxybenzoate + H+ → 2-Octaprenylphenol + CO2  (cytosol)
   Genes: k141_112_27 or k141_44_42 or (k141_112_27 and k141_44_42)

55. 2-Octaprenylphenol hydroxylase
   2-Octaprenylphenol + 0.5 O2 → 2-Octaprenyl-6-hydroxyphenol  (cytosol)
   Genes: k141_112_21

56. 2-Octaprenylphenol hydroxylase (NADPH)
   2-Octaprenylphenol + H+ + NADPH + O2 → 2-Octaprenyl-6-hydroxyphenol + H2O + NADP+  (cytosol)
   Genes: k141_162_43

57. Undecaprenyl diphosphate synthase, EC 2.5.1.31
   Farnesyl diphosphate + 8 Isopentenyl diphosphate + H+ → 8 Diphosphate + Undecaprenyl diphosphate  (cytosol)
   Genes: k141_203_29 or (k141_203_29 and k141_56_31)

58. Isopentenyl-diphosphate D-isomerase, EC 5.3.3.2
   Isopentenyl diphosphate ⇌ Dimethylallyl diphosphate  (cytosol)
   Genes: k141_162_26 or k141_168_12

59. 1-hydroxy-2-methyl-2-(E)-butenyl 4-diphosphate reductase (ipdp), EC 1.17.1.2
   1-hydroxy-2-methyl-2-(E)-butenyl 4-diphosphate + H+ + NADH → H2O + Isopentenyl diphosphate + NAD+  (cytosol)
   Genes: k141_13_3 or k141_27_108

60. Pyridoxine 5'-phosphate synthase
   1-deoxy-D-xylulose 5-phosphate + NAD+ + O-Phospho-4-hydroxy-L-threonine → CO2 + 2 H2O + H+ + NADH + Pyridoxine 5'-phosphate + Phosphate  (cytosol)
   Genes: k141_27_84 or (k141_111_85 and k141_27_84)

61. Pyridoxine 5'-phosphate oxidase, EC 1.4.3.5
   O2 + Pyridoxine 5'-phosphate → Hydrogen peroxide + Pyridoxal 5'-phosphate  (cytosol)
   Genes: k141_40_28

62. D-alanine transaminase
   D-Alanine + Pyridoxal 5'-phosphate → Pyridoxamine 5'-phosphate + Pyruvate  (cytosol)
   Genes: k141_111_72 or k141_57_33 or (k141_111_72 and k141_57_33)

63. Pyridoxamine 5'-phosphate oxidase, EC 1.4.3.5
   H2O + O2 + Pyridoxamine 5'-phosphate → Hydrogen peroxide + Ammonium + Pyridoxal 5'-phosphate  (cytosol)
   Genes: k141_40_28

64. Alanine transaminase
   L-Alanine + Pyridoxal 5'-phosphate → Pyridoxamine 5'-phosphate + Pyruvate  (cytosol)
   Genes: k141_111_72 or k141_57_33 or (k141_111_72 and k141_57_33)

65. Pyridoxal 5-phosphate phosphatase, EC 3.1.3.74
   H2O + Pyridoxal 5'-phosphate → Phosphate + Pyridoxal  (cytosol)
   Genes: k141_112_12 or k141_177_84 or k141_38_73 or k141_51_17

66. Pyridoxal kinase, EC 2.7.1.35
   ATP + Pyridoxal → ADP + H+ + Pyridoxal 5'-phosphate  (cytosol)
   Genes: k141_33_1 or k141_40_30

67. Pyridoxine 5-phosphate phosphatase, EC 3.1.3.74
   H2O + Pyridoxine 5'-phosphate → Phosphate + Pyridoxine  (cytosol)
   Genes: k141_51_17

68. Pyridoxine kinase, EC 2.7.1.35
   ATP + Pyridoxine → ADP + H+ + Pyridoxine 5'-phosphate  (cytosol)
   Genes: k141_33_1 or k141_40_30

69. Thiazole phosphate synthesis
   ATP + L-Cysteine + 1-deoxy-D-xylulose 5-phosphate + L-Tyrosine → 4-Hydroxy-benzyl alcohol + 4-Methyl-5-(2-phosphoethyl)-thiazole + L-Alanine + AMP + CO2 + H2O + H+ + Diphosphate  (cytosol)
   Genes: k141_111_50 or k141_176_22 or k141_201_18 or k141_38_44 or k141_95_9 or (k141_111_50 and k141_176_22) or (k141_176_22 and k141_95_9) or (k141_201_16 and k141_38_50) or (k141_111_50 and k141_201_18 and k141_38_50) or (k141_111_50 and k141_201_16 and k141_201_18 and k141_201_19 and k141_38_50) or (k141_201_16 and k141_201_18 and k141_201_19 and k141_38_50 and k141_38_51) or (k141_111_50 and k141_201_16 and k141_201_17 and k141_201_18 and k141_201_19 and k141_38_50)

70. Thiamine-phosphate diphosphorylase, EC 2.5.1.3
   2-Methyl-4-amino-5-hydroxymethylpyrimidine diphosphate + 4-Methyl-5-(2-phosphoethyl)-thiazole + H+ → Diphosphate + Thiamin monophosphate  (cytosol)
   Genes: k141_119_27 or k141_201_15

71. Thiamine-phosphate kinase, EC 2.7.4.16
   ATP + Thiamin monophosphate → ADP + Thiamine diphosphate  (cytosol)
   Genes: k141_38_44 or k141_38_50

72. Thiamin pyrophosphatase, EC 3.6.1.-, 3.6.1.15
   H2O + Thiamine diphosphate → H+ + Phosphate + Thiamin monophosphate  (cytosol)
   Genes: k141_12_105 or k141_162_103

73. Biotin synthase (ala-L producing)
   L-Cysteine + Dethiobiotin ⇌ L-Alanine + Biotin + 2 H+  (cytosol)
   Genes: k141_35_31

74. Biotin synthase, EC 2.8.1.6
   Dethiobiotin + 2 Sulfur ⇌ Biotin + Hydrogen sulfide  (cytosol)
   Genes: k141_35_31

75. 2-succinyl-5-enolpyruvyl-6-hydroxy-3-cyclohexene-1-carboxylate synthase, EC 2.2.1.9
   2-Oxoglutarate + H+ + Isochorismate → 2-succinyl-5-enolpyruvyl-6-hydroxy-3-cyclohexene-1-carboxylate + CO2  (cytosol)
   Genes: k141_93_8

76. 2-succinyl-6-hydroxy-2,4-cyclohexadiene 1-carboxylate synthase, EC 4.2.99.20
   2-succinyl-5-enolpyruvyl-6-hydroxy-3-cyclohexene-1-carboxylate → 2-Succinyl-6-hydroxy-2,4-cyclohexadiene-1-carboxylate + Pyruvate  (cytosol)
   Genes: k141_93_8 or k141_93_9

77. 4-Hydroxy-L-threonine synthase, EC 4.2.3.1
   H2O + O-Phospho-4-hydroxy-L-threonine → 4-Hydroxy-L-threonine + Phosphate  (cytosol)
   Genes: k141_217_62

78. 4-Hydroxy-L-threonine kinase, EC 2.7.1
   4-Hydroxy-L-threonine + ATP → ADP + H+ + O-Phospho-4-hydroxy-L-threonine  (cytosol)
   Genes: k141_217_61

79. 4-amino-4-deoxychorismate synthase, EC 2.6.1.85
   Chorismate + L-Glutamine → 4-amino-4-deoxychorismate + L-Glutamate  (cytosol)
   Genes: k141_39_23 or k141_71_151 or (k141_39_23 and k141_71_151)

80. 4-aminobenzoate synthase, EC 4.1.3.38
   4-amino-4-deoxychorismate → 4-Aminobenzoate + H+ + Pyruvate  (cytosol)
   Genes: k141_12_142 or k141_12_143 or k141_175_32 or k141_39_23 or k141_71_151

81. Adenosyl cobinamide kinase, EC 2.7.1.156
   Adenosyl cobinamide + ATP → Adenosyl cobinamide phosphate + ADP + H+  (cytosol)
   Genes: k141_12_133 or k141_15_6

82. 4-amino-2-methyl-5-phosphomethylpyrimidine synthetase
   5-amino-1-(5-phospho-D-ribosyl)imidazole + H2O + NAD+ → 4-Amino-2-methyl-5-phosphomethylpyrimidine + 2 Formate + 3 H+ + NADH  (cytosol)
   Genes: k141_201_14

83. Phosphomethylpyrimidine kinase, EC 2.7.4.7
   4-Amino-2-methyl-5-phosphomethylpyrimidine + ATP → 2-Methyl-4-amino-5-hydroxymethylpyrimidine diphosphate + ADP  (cytosol)
   Genes: k141_119_27

84. 2-Methyl-4-amino-5-hydroxymethylpyrimidine diphosphatase
   2-Methyl-4-amino-5-hydroxymethylpyrimidine diphosphate + H2O → 4-Amino-2-methyl-5-phosphomethylpyrimidine + H+ + Phosphate  (cytosol)
   Genes: k141_12_105 or k141_38_73

85. Aspartate 1-decarboxylase, EC 4.1.1.11, 4.1.1.15
   L-Aspartate + H+ → Beta-Alanine + CO2  (cytosol)
   Genes: k141_213_1 or k141_27_9

86. Pantothenate synthase, EC 6.3.2.1
   Beta-Alanine + ATP + (R)-Pantoate → AMP + H+ + (R)-Pantothenate + Diphosphate  (cytosol)
   Genes: k141_27_7

87. Pantothenate kinase, EC 2.7.1.33
   ATP + (R)-Pantothenate → D-4'-Phosphopantothenate + ADP + H+  (cytosol)
   Genes: k141_32_2

88. Phosphopantothenate-cysteine ligase, EC 6.3.2.5
   D-4'-Phosphopantothenate + CTP + L-Cysteine → N-((R)-4-Phosphopantothenoyl)-L-cysteine + CMP + H+ + Diphosphate  (cytosol)
   Genes: k141_168_45

89. Phosphopantothenoylcysteine decarboxylase, EC 4.1.1.36
   N-((R)-4-Phosphopantothenoyl)-L-cysteine + H+ → CO2 + Pantetheine 4'-phosphate  (cytosol)
   Genes: k141_168_45

90. Pantetheine-phosphate adenylyltransferase, EC 2.7.7.3
   ATP + H+ + Pantetheine 4'-phosphate → Dephospho-CoA + Diphosphate  (cytosol)
   Genes: k141_168_40

91. Dephospho-CoA kinase, EC 2.7.1.24
   ATP + Dephospho-CoA → ADP + CoA + H+  (cytosol)
   Genes: k141_27_36

92. L-aspartate oxidase
   L-Aspartate + Ubiquinone-8 → H+ + Iminoaspartate + Ubiquinol-8  (cytosol)
   Genes: k141_111_95

93. L-aspartate oxidase, EC 1.5.99
   L-Aspartate + Fumarate → H+ + Iminoaspartate + Succinate  (cytosol)
   Genes: k141_111_95

94. L-aspartate oxidase, EC 1.4.3.16
   L-Aspartate + O2 → Hydrogen peroxide + H+ + Iminoaspartate  (cytosol)
   Genes: k141_111_95

95. Biotin synthase, EC 2.8.1.6
   S-Adenosyl-L-methionine + Dethiobiotin + Sulfur → Biotin + 5'-Deoxyadenosine + H+ + L-Methionine  (cytosol)
   Genes: k141_35_31

96. Chorismate pyruvate lyase, EC 4.1.3.40
   Chorismate → 4-Hydroxybenzoate + Pyruvate  (cytosol)
   Genes: k141_12_143 or k141_175_32

97. Cob I yrinate a c diamide adenosyltransferase 1
   ATP + Cob-I-yrinate-a-c-diamide + H+ ⇌ Adenosyl-cobyrinate-a-c-diamide + Inorganic triphosphate  (cytosol)
   Genes: k141_69_20

98. Cob I yrinate a c diamide adenosyltransferase 2
   ATP + Cob-I-yrinate-a-c-diamide + H2O → Adenosyl-cobyrinate-a-c-diamide + Phosphate + Diphosphate  (cytosol)
   Genes: k141_33_34

99. 3,4-Dihydroxy-2-butanone-4-phosphate synthase, EC 4.1.99.12
   D-Ribulose 5-phosphate → 3,4-dihydroxy-2-butanone 4-phosphate + Formate  (cytosol)
   Genes: k141_48_25 or k141_69_10

100. Riboflavin synthase, EC 2.5.1.78, 2.5.1.9
   4-(1-D-Ribitylamino)-5-aminouracil + 3,4-dihydroxy-2-butanone 4-phosphate → 6,7-Dimethyl-8-(1-D-ribityl)lumazine + 2 H2O + Phosphate  (cytosol)
   Genes: k141_38_42 or k141_40_4 or (k141_38_42 and k141_40_4)

101. Riboflavin synthase, EC 2.5.1.9
   2 6,7-Dimethyl-8-(1-D-ribityl)lumazine → 4-(1-D-Ribitylamino)-5-aminouracil + Riboflavin C17H20N4O6  (cytosol)
   Genes: k141_38_42 or k141_40_4 or (k141_38_42 and k141_40_4)

102. Flavin reductase, EC 1.5.1.30, 1.5.1.41
   H+ + NADPH + Riboflavin C17H20N4O6 → NADP+ + Reduced riboflavin  (cytosol)
   Genes: k141_112_28 or (k141_180_15 and k141_180_16)

103. Flavin reductase (NAD), EC 1.5.1.36, 1.5.1.41
   H+ + NADH + Riboflavin C17H20N4O6 → NAD+ + Reduced riboflavin  (cytosol)
   Genes: k141_112_28

104. Riboflavin kinase, EC 2.7.1.26
   ATP + Riboflavin C17H20N4O6 → ADP + FMN C17H19N4O9P + H+  (cytosol)
   Genes: k141_27_112

105. FMN adenylyltransferase, EC 2.7.7.2
   ATP + FMN C17H19N4O9P + H+ → FAD + Diphosphate  (cytosol)
   Genes: k141_27_112

106. FMN reductase, EC 1.5.1.-, 1.5.1.36, 1.5.1.39, 1.5.1.41, 1.5.1.42
   FMN C17H19N4O9P + H+ + NADH → Reduced FMN + NAD+  (cytosol)
   Genes: k141_112_28 or k141_114_44 or k141_13_29

107. FMN reductase, EC 1.5.1.-, 1.5.1.38, 1.5.1.39
   FMN C17H19N4O9P + H+ + NADPH → Reduced FMN + NADP+  (cytosol)
   Genes: k141_112_28 or k141_13_29 or (k141_180_15 and k141_180_16)

108. 2,3-dihydroxybenzoylserine hydrolase
   2,3-dihydroxybenzoylserine + H2O → 2,3-Dihydroxybenzoate + L-Serine  (cytosol)

109. 2,3-dihydro-2,3-dihydroxybenzoate dehydrogenase, EC 1.3.1.28
   2,3-Dihydro-2,3-dihydroxybenzoate + NAD+ ⇌ 2,3-Dihydroxybenzoate + H+ + NADH  (cytosol)
   Genes: k141_12_146 or k141_177_15

110. 2,3-dihydroxybenzoate adenylate synthase, EC 2.7.7.58
   2,3-Dihydroxybenzoate + ATP + H+ → (2,3-Dihydroxybenzoyl)adenylate + Diphosphate  (cytosol)
   Genes: k141_177_13

111. Enterochelin synthase
   3 (2,3-Dihydroxybenzoyl)adenylate + 3 L-seryl-AMP → 6 AMP + Enterochelin + 10 H+  (cytosol)
   Genes: k141_177_1

112. (L-seryl)adenylate synthase
   ATP + H+ + L-Serine ⇌ Diphosphate + L-seryl-AMP  (cytosol)
   Genes: k141_177_5

113. Dihydromonapterin reductase
   Dihydromonapterin + H+ + NADPH → NADP+ + Tetrahydromonapterin  (cytosol)
   Genes: k141_34_3

114. DTBTST
   2 S-Adenosyl-L-methionine + Dethiobiotin + Sulfur → Biotin + 2 5'-Deoxyadenosine + 2 L-Methionine  (cytosol)
   Genes: k141_35_31

115. 1-Deoxy-D-xylulose kinase, EC 2.7.1
   ATP + 1-deoxy-D-xylulose → ADP + 1-deoxy-D-xylulose 5-phosphate + H+  (cytosol)
   Genes: k141_194_31

116. Erythrose 4-phosphate dehydrogenase, EC 1.2.1.72
   D-Erythrose 4-phosphate + H2O + NAD+ ⇌ 4-Phospho-D-erythronate + 2 H+ + NADH  (cytosol)
   Genes: k141_162_65 or k141_95_108

117. Erythronate 4-phosphate (4per) dehydrogenase, EC 1.1.1.290
   4-Phospho-D-erythronate + NAD+ ⇌ H+ + NADH + 2-Oxo-3-hydroxy-4-phosphobutanoate  (cytosol)
   Genes: k141_162_49 or k141_44_51

118. FAD reductase, EC 1.5.1.36, 1.5.1.37, 1.5.1.45
   FAD + H+ + NADH → FADH2 + NAD+  (cytosol)
   Genes: k141_112_28

119. FAD reductase, EC 1.5.1.30, 1.5.1.45
   FAD + H+ + NADPH → FADH2 + NADP+  (cytosol)
   Genes: k141_180_15 and k141_180_16

120. GDP diphosphokinase, EC 2.7.6.5
   ATP + GDP → AMP + H+ + Guanosine 3',5'-bis(diphosphate)  (cytosol)
   Genes: k141_168_56 or k141_198_6

121. Guanosine-3',5'-bis(diphosphate) 3'-diphosphatase, EC 3.1.7.2
   H2O + Guanosine 3',5'-bis(diphosphate) → GDP + Diphosphate  (cytosol)
   Genes: k141_168_56 or k141_198_3

122. Glutathione hydralase (periplasmic), EC 3.4.19.13
   Reduced glutathione + H2O → Cys Gly + L-Glutamate  (periplasm)
   Genes: k141_14_18

123. GTP cyclohydrolase I, EC 3.5.4.16
   GTP + H2O → 2-Amino-4-hydroxy-6-(erythro-1,2,3-trihydroxypropyl)dihydropteridine triphosphate + Formate + H+  (cytosol)
   Genes: k141_203_60 or k141_93_121

124. Dihydroneopterin triphosphate pyrophosphatase, EC 3.6.1.67
   2-Amino-4-hydroxy-6-(erythro-1,2,3-trihydroxypropyl)dihydropteridine triphosphate + H2O → Dihydroneopterin monophosphate + H+ + Diphosphate  (cytosol)
   Genes: k141_112_8 or k141_198_50 or k141_27_39 or k141_38_110 or k141_71_96 or k141_95_88

125. Dihydroneopterin monophosphate dephosphorylase, EC 3.6.1.-
   Dihydroneopterin monophosphate + H2O → Dihydroneopterin + Phosphate  (cytosol)
   Genes: k141_112_8 or k141_198_50 or k141_38_11 or k141_38_110 or k141_71_96

126. Dihydroneopterin aldolase reversible, EC 4.1.2.25
   Dihydroneopterin ⇌ 6-hydroxymethyl dihydropterin + Glycolaldehyde  (cytosol)
   Genes: k141_176_21 or k141_48_10

127. 6-hydroxymethyl-dihydropterin pyrophosphokinase, EC 2.7.6.3
   6-hydroxymethyl dihydropterin + ATP → 6-hydroxymethyl-dihydropterin pyrophosphate + AMP + H+  (cytosol)
   Genes: k141_203_60 or k141_56_41

128. GTP cyclohydrolase II (25drapp), EC 3.5.4.25
   GTP + 3 H2O → 2,5-Diamino-6-(ribosylamino)-4-(3H)-pyrimidinone 5'-phosphate + Formate + 2 H+ + Diphosphate  (cytosol)
   Genes: k141_48_25 or k141_69_10

129. Diaminohydroxyphosphoribosylaminopryrimidine deaminase (25drapp), EC 3.5.4.26
   2,5-Diamino-6-(ribosylamino)-4-(3H)-pyrimidinone 5'-phosphate + H2O + H+ → 5-Amino-6-(5'-phosphoribosylamino)uracil + Ammonium  (cytosol)
   Genes: k141_38_41

130. 5-amino-6-(5-phosphoribosylamino)uracil reductase, EC 1.1.1.193
   5-Amino-6-(5'-phosphoribosylamino)uracil + H+ + NADPH → 5-Amino-6-(5'-phosphoribitylamino)uracil + NADP+  (cytosol)
   Genes: k141_38_41

131. Pyrimidine phosphatase, EC 3.1.3.-, 3.1.3.104
   5-Amino-6-(5'-phosphoribitylamino)uracil + H2O → 4-(1-D-Ribitylamino)-5-aminouracil + Phosphate  (cytosol)
   Genes: k141_144_45 or k141_175_6 or k141_176_40 or k141_38_42

132. GTP diphosphokinase, EC 2.7.6.5
   ATP + GTP → AMP + Guanosine 3'-diphosphate 5'-triphosphate + H+  (cytosol)
   Genes: k141_168_56 or k141_198_6

133. Guanosine 3'-diphosphate 5'-triphosphate 3'-diphosphatase, EC 3.1.7.2
   Guanosine 3'-diphosphate 5'-triphosphate + H2O → GTP + Diphosphate  (cytosol)
   Genes: k141_168_56 or k141_198_3

134. Guanosine-5'-triphosphate,3'-diphosphate diphosphatase, EC 3.6.1.11, 3.6.1.40
   Guanosine 3'-diphosphate 5'-triphosphate + H2O → H+ + Phosphate + Guanosine 3',5'-bis(diphosphate)  (cytosol)
   Genes: k141_111_21 or k141_144_15

135. Hydroxyethylthiazole kinase, EC 2.7.1.50
   4-Methyl-5-(2-hydroxyethyl)-thiazole + ATP → 4-Methyl-5-(2-phosphoethyl)-thiazole + ADP + H+  (cytosol)
   Genes: k141_119_26 or k141_38_51

136. Hydroxymethylpyrimidine kinase (ATP), EC 2.7.1.49
   4-Amino-5-hydroxymethyl-2-methylpyrimidine + ATP → 4-Amino-2-methyl-5-phosphomethylpyrimidine + ADP + H+  (cytosol)
   Genes: k141_119_27 or k141_33_1 or k141_40_30 or k141_49_5

137. Isochorismate synthase, EC 5.4.4.2
   Chorismate ⇌ Isochorismate  (cytosol)
   Genes: k141_177_12 or k141_93_7

138. Isochorismatase, EC 3.3.2.1
   H2O + Isochorismate → 2,3-Dihydro-2,3-dihydroxybenzoate + Pyruvate  (cytosol)
   Genes: k141_177_14

139. Lipoate-ATP adenylate transferase, EC 2.7.7.63, 6.3.1.20
   ATP + Lipoate + H+ → Lipoyl-AMP + Diphosphate  (cytosol)
   Genes: k141_217_43

140. Lipoyl-adenylate protein ligase
   Lipoyl-AMP → AMP + Lipoate (protein bound)  (cytosol)
   Genes: k141_217_43

141. L threonine kinase, EC 2.7.1.177
   ATP + L-Threonine → ADP + H+ + L-Threonine O-3-phosphate  (cytosol)
   Genes: k141_217_45

142. L threonine phosphate decarboxylase, EC 4.1.1.81
   H+ + L-Threonine O-3-phosphate → D-1-Aminopropan-2-ol O-phosphate + CO2  (cytosol)
   Genes: k141_119_100

143. 3-methyl-2-oxobutanoate hydroxymethyltransferase, EC 2.1.2.11
   3-Methyl-2-oxobutanoate + H2O + 5,10-Methylenetetrahydrofolate → 2-Dehydropantoate + 5,6,7,8-Tetrahydrofolate  (cytosol)
   Genes: k141_27_6

144. 2-dehydropantoate 2-reductase, EC 1.1.1.169
   2-Dehydropantoate + H+ + NADPH → NADP+ + (R)-Pantoate  (cytosol)
   Genes: k141_144_11 or k141_38_52

145. NAD diphosphatase, EC 3.6.1.22, 3.6.1.9
   H2O + NAD+ → AMP + 2 H+ + NMN  (cytosol)
   Genes: k141_201_12 or k141_49_7

146. Nicotinamide-nucleotide adenylyltransferase, EC 2.7.7.1, 2.7.7.18
   ATP + H+ + NMN → NAD+ + Diphosphate  (cytosol)
   Genes: k141_177_59 or k141_217_47

147. Nicotinamide-nucleotide amidase, EC 3.5.1.42
   H2O + NMN → Ammonium + Nicotinate D-ribonucleotide  (cytosol)
   Genes: k141_36_65

148. NMN nucleosidase, EC 3.2.2.14
   H2O + NMN → H+ + Nicotinamide + Alpha-D-Ribose 5-phosphate  (cytosol)
   Genes: k141_177_71

149. Nicotinamidase, EC 3.5.1.19
   H2O + Nicotinamide → Nicotinate + Ammonium  (cytosol)
   Genes: k141_50_76 or k141_95_97

150. Nicotinic acid mononucleotide pyrophosphorylase, EC 6.3.4.21
   ATP + H2O + Nicotinate + 5-Phospho-alpha-D-ribose 1-diphosphate → ADP + Nicotinate D-ribonucleotide + Phosphate + Diphosphate  (cytosol)
   Genes: k141_13_23

151. NAD kinase, EC 2.7.1.23
   ATP + NAD+ → ADP + H+ + NADP+  (cytosol)
   Genes: k141_36_17

152. NAD synthase (nh3), EC 6.3.1.5, 6.3.5.1
   ATP + Deamino-NAD+ + Ammonium → AMP + H+ + NAD+ + Diphosphate  (cytosol)
   Genes: k141_95_69

153. Nmn hydrolysis, EC 3.1.3.-, 3.1.3.5
   H2O + NMN → Phosphate + N Ribosylnicotinamide  (extracellular space)
   Genes: k141_180_14

154. Pyridoxamine kinase, EC 2.7.1.35
   ATP + Pyridoxamine → ADP + H+ + Pyridoxamine 5'-phosphate  (cytosol)
   Genes: k141_33_1 or k141_40_30

155. Ribosylnicotinamide kinase, EC 2.7.1.22
   ATP + N Ribosylnicotinamide → ADP + H+ + NMN  (cytosol)
   Genes: k141_217_47

156. Thiamine kinase, EC 2.7.1.89
   ATP + Thiamin → ADP + H+ + Thiamin monophosphate  (cytosol)
   Genes: k141_12_133

157. Tyrosine lyase, EC 4.1.99.19
   S-Adenosyl-L-methionine + NADPH + L-Tyrosine → P-Cresol + 5'-Deoxyadenosine + Dehydroglycine + H+ + L-Methionine + NADP+  (cytosol)
   Genes: k141_201_18

158. Fe(III) reduction
   FADH2 + 2 Iron (Fe3+) → FAD + 2 Fe2+ + 2 H+  (cytosol)
   Genes: k141_112_28

159. Iron-sulfur cluster repair
   [3Fe-4S] damaged iron-sulfur cluster + Fe2+ → [4Fe-4S] iron-sulfur cluster  (cytosol)
   Genes: k141_193_81

160. Iron-sulfur cluster damage (nitrous oxide, spontaneous)
   2 [4Fe-4S] iron-sulfur cluster + 2 H+ + 2 Nitric oxide → 2 [3Fe-4S] damaged iron-sulfur cluster + 2 Iron (Fe3+) + H2O + Nitrous oxide  (cytosol)
   Genes: none (spontaneous)